A KEGG organism pathway
Organism: Klebsiella aerogenes EA1509E (Prokaryotes > Bacteria > Enterobacteria > Klebsiella)
The steps and any description are KEGG's general ones. This genome's genes are matched to them by orthology.

[Reaction sequence 1]
Step 1: Nitrate => Nitrite. Nitrite + Acceptor + H2O <=> Nitrate + Reduced acceptor (R00798, EC 1.7.99.-). Catalysed by nitrate reductase / nitrite oxidoreductase, alpha subunit: CCG29893, CCG30542; nitrate reductase / nitrite oxidoreductase, beta subunit: CCG29892, CCG30541; assimilatory nitrate reductase catalytic subunit: CCG30548; nitrate reductase gamma subunit: CCG29890, CCG30539. Alternatively: Nitrate + Hydroquinone <=> Nitrite + Quinone + H2O (R09497, EC 1.7.5.1). Catalysed by nitrate reductase / nitrite oxidoreductase, alpha subunit: CCG29893, CCG30542; nitrate reductase / nitrite oxidoreductase, beta subunit: CCG29892, CCG30541; nitrate reductase gamma subunit: CCG29890, CCG30539.
Step 2: Nitrite => Ammonia. Ammonia + 3 NAD+ + 2 H2O <=> Nitrite + 3 NADH + 3 H+ (R00787, EC 1.7.1.15, 1.7.1.4). Catalysed by nitrite reductase [NAD(P)H]: CCG30549; nitrite reductase (NADH) large subunit: CCG32972; nitrite reductase (NADH) small subunit: CCG32971.

This pathway is Nitrogen cycle - Klebsiella aerogenes EA1509E.
KEGG pathway ear01310
Class: Pathway map

[Modules complete in this genome]
Assimilatory nitrate reduction, nitrate => ammonia (M00531)
Dissimilatory nitrate reduction, nitrate => ammonia (M00530)
